Calvin cycle/Pentose phosphate pathway in Synechococcus elongatus PCC 7942 = FACHB-805
Subsystem of iMS837_ALA_glucose (SBGlab/GEM-Synechococcus-elongatus-PCC-7942-iMS837), a genome-scale metabolic model of Synechococcus elongatus PCC 7942 = FACHB-805. It holds 3 reactions and 11 genes.
The model file names no subsystems; reactions are grouped by the subsystem or pathway that their identifiers have in BiGG, VMH, KEGG or MetaCyc, so a group may be only a fragment of its pathway.

1. Phosphoribulokinase, EC 2.7.1.19
   D-Ribulose 5-phosphate + ATP -> ADP + H+ + D-Ribulose 1,5-bisphosphate  (cytosol)
   Genes: Synpcc7942_0977

2. Phosphoketolase (fructose-6-phosphate utilizing)
   Orthophosphate + D-Fructose 6-phosphate -> Acetyl phosphate + H2O + D-Erythrose 4-phosphate  (cytosol)
   Genes: Synpcc7942_2080

3. Ribulose-bisphosphate carboxylase
   0.99 H2O + D-Ribulose 1,5-bisphosphate + 0.99 CO2 + 0.01 Oxygen -> 0.01 2-Phosphoglycolate + 2 H+ + 1.99 3-Phospho-D-glycerate  (carboxysome)
   Genes: Synpcc7942_1426 and Synpcc7942_1427 and Synpcc7942_1423 and Synpcc7942_1421 and Synpcc7942_1422 and Synpcc7942_0285 and Synpcc7942_0284 and Synpcc7942_1424 and Synpcc7942_1425

Genes: Synpcc7942_0977, Synpcc7942_2080, Synpcc7942_1426, Synpcc7942_1427, Synpcc7942_1423, Synpcc7942_1421, Synpcc7942_1422, Synpcc7942_0285, Synpcc7942_0284, Synpcc7942_1424, Synpcc7942_1425